AGORA2 Klebsiella pneumoniae pneumoniae MGH78578: Thiamine metabolism
Organism: Klebsiella pneumoniae pneumoniae MGH78578
13 reactions and 15 genes.
Reactions are grouped by the subsystem they have in other AGORA2 strains.

1. 4-amino-2-methyl-5-phosphomethylpyrimidine synthetase
   5-amino-1-(5-phospho-D-ribosyl)imidazole + Water + Nicotinamide adenine dinucleotide → 4-Amino-2-methyl-5-phosphomethylpyrimidine + 2 Formate + 3 proton + Nicotinamide adenine dinucleotide - reduced  (cytoplasm)
   Genes: 272620.3.peg.4371

2. phosphomethylpyrimidine kinase, EC 2.7.4.7
   4-Amino-2-methyl-5-phosphomethylpyrimidine + ATP → 2-Methyl-4-amino-5-hydroxymethylpyrimidine diphosphate + ADP  (cytoplasm)
   Genes: 272620.3.2554_18.peg

3. thiamine-phosphate diphosphorylase, EC 2.5.1.3
   2-Methyl-4-amino-5-hydroxymethylpyrimidine diphosphate + 4-Methyl-5-(2-phosphoethyl)-thiazole + proton → Diphosphate + Thiamin monophosphate  (cytoplasm)
   Genes: 272620.3.peg.4397

4. thiamine-phosphate kinase, EC 2.7.4.16
   ATP + Thiamin monophosphate → ADP + Thiamine diphosphate  (cytoplasm)
   Genes: 272620.3.peg.373

5. Thiamine-phosphate diphosphorylase
   2-Methyl-4-amino-5-hydroxymethylpyrimidine diphosphate + 4-Methyl-5-[2-(phosphonooxy)ethyl]-1,3-thiazole-2-carboxylate + 2 proton ⇌ Carbon dioxide + Diphosphate + Thiamin monophosphate  (cytoplasm)
   Genes: 272620.3.4397_5.peg

6. 4-amino-2-methyl-5-phosphomethylpyrimidine synthetase
   5-amino-1-(5-phospho-D-ribosyl)imidazole + S-Adenosyl-L-methionine → 4-Amino-2-methyl-5-phosphomethylpyrimidine + carbon monoxide + 5-Deoxyadenosine + Formate + 2 proton + L-methionine  (cytoplasm)
   Genes: 272620.3.4398_16.peg

7. hydroxyethylthiazole kinase, EC 2.7.1.50
   4-Methyl-5-(2-hydroxyethyl)-thiazole + ATP → 4-Methyl-5-(2-phosphoethyl)-thiazole + ADP + proton  (cytoplasm)
   Genes: 272620.3.peg.2555

8. hydroxymethylpyrimidine kinase (ATP), EC 2.7.1.49
   4-Amino-5-hydroxymethyl-2-methylpyrimidine + ATP → 4-Amino-2-methyl-5-phosphomethylpyrimidine + ADP + proton  (cytoplasm)
   Genes: 272620.3.peg.2219

9. sarcosine:oxygen oxidoreductase (deaminating)
   Water + O2 + Sarcosine → glyoxylate + Hydrogen peroxide + methylammonium  (cytoplasm)

10. tRNA uracil 4-sulfurtransferase
   Adenylyl-[ThiS protein] + S-sulfanylcysteine-[IscS protein] + Nicotinamide adenine dinucleotide phosphate - reduced ⇌ AMP + HS-[IscS protein] + Nicotinamide adenine dinucleotide phosphate + Thiocarboxy-[ThiS protein]  (cytoplasm)
   Genes: 272620.3.379_15.peg

11. Thiazole synthase
   1-deoxy-D-xylulose 5-phosphate + Iminoglycine + Thiocarboxy-[ThiS protein] ⇌ 2-[(2R,5Z)-2-Carboxy-4-methylthiazol-5(2H)-ylidene]ethyl phosphate + 2 Water + proton + [ThiS protein]  (cytoplasm)
   Genes: 272620.3.4395.peg

12. thiazole phosphate synthesis
   ATP + L-cysteine + 1-deoxy-D-xylulose 5-phosphate + L-tyrosine → 4-Hydroxy-benzyl alcohol + 4-Methyl-5-(2-phosphoethyl)-thiazole + L-alanine + AMP + Carbon dioxide + Water + proton + Diphosphate  (cytoplasm)
   Genes: 272620.3.peg.379 and 272620.3.peg.4394 and 272620.3.peg.4395 and 272620.3.peg.4396

13. thiamine kinase, EC 2.7.1.89
   ATP + Thiamin → ADP + proton + Thiamin monophosphate  (cytoplasm)
   Genes: 272620.3.peg.1120

Genes: 272620.3.peg.4371, 272620.3.4398_16.peg, 272620.3.4395.peg, 272620.3.peg.2555, 272620.3.peg.2219, 272620.3.2554_18.peg, 272620.3.379_15.peg, 272620.3.peg.379, 272620.3.peg.4394, 272620.3.peg.4395, 272620.3.peg.4396, 272620.3.peg.1120, 272620.3.peg.373, 272620.3.peg.4397, 272620.3.4397_5.peg